reannotated_base_v3 (JBEI/OMG): Amino sugar and nucleotide sugar metabolism
Organism: an organism or community that the file does not name
11 reactions and 4 genes.
The model file names no subsystems; reactions are grouped by the subsystem or pathway that their identifiers have in BiGG, VMH, KEGG or MetaCyc, so a group may be only a fragment of its pathway.

reaction | equation | compartment | EC | gene rule | PMID
Phosphoenolpyruvate:UDP-N-acetyl-D-glucosamine 1-carboxyvinyl-transferase | UDP-N-acetylglucosamine + Phosphoenolpyruvate <=> Phosphate + UDP-N-acetylglucosamine enolpyruvate | cytosol | 2.5.1.7 | Pd630_LPD09005391 | -
UDP-N-acetylmuramate:NADP+ oxidoreductase | NAD + UDP-MurNAc <=> NADH + H+ + UDP-N-acetylglucosamine enolpyruvate | cytosol | 1.1.1.158, 1.3.1.98 | - | -
GDP-4-amino-4,6-dideoxy-alpha-D-mannose:2-oxoglutarate aminotransferase | 2-Oxoglutarate + 4-amino-4,6-dideoxy-D-mannose <=> L-Glutamate + GDP-4-dehydro-D-rhamnose | cytosol | 2.6.1.102 | - | -
N-Acetyl-D-glucosamine-6-phosphate amidohydrolase | H2O + N-Acetyl-D-glucosamine 6-phosphate <=> Acetate + D-Glucosamine phosphate | cytosol | 3.5.1.25 | Pd630_LPD003505 | -
D-glucosamine-6-phosphate aminohydrolase (ketol isomerizing) | H2O + D-Glucosamine phosphate <=> NH3 + D-fructose-6-phosphate | cytosol | 3.5.99.6 | Pd630_LPD003504 | -
Phosphoglucosamine mutase | D-Glucosamine1-phosphate <=> D-Glucosamine phosphate | cytosol | 5.4.2.10 | Pd630_LPD0904532 | -
N-acetyl-D-mannosamine N-acetylmannosaminohydrolase | UDP + N-Acetyl-D-mannosamine <=> H2O + UDP-N-acetyl-D-mannosamine | cytosol | 3.2.1.-, 5.1.3.14 | - | -
alpha-L-arabinan arabinofuranohydrolase | H2O <=> L-Arabinose | cytosol | 3.2.1.55 | - | -
UDP-D-galactose:NAD+ 6-oxidoreductase | H2O + 2 NAD + UDP-galactose <=> 2 NADH + 2 H+ + UDPgalacturonate | cytosol | 1.1.1.- | - | -
UTP:1-Phospho-alpha-D-galacturonate uridylyltransferase | PPi + UDPgalacturonate <=> UTP + D-Galacturonate 1-phosphate | cytosol | 2.7.7.- | - | -
chitobiose N-acetylglucosaminohydrolase | H2O + Chitobiose <=> 2 N-Acetyl-D-glucosamine | cytosol | 3.2.1.52 | - | -